Chloroalkane and chloroalkene degradation - Shewanella baltica OS223
KEGG pathway sbp00625
Organism: Shewanella baltica OS223 (Prokaryotes > Bacteria > other Gammaproteobacteria > Shewanella)
The steps and any description are KEGG's general ones. This genome's genes are matched to them by orthology.
Class: Metabolism > Xenobiotics biodegradation and metabolism

Reactions
- trans-3-Chloro-2-propene-1-ol => trans-3-Chloroallyl aldehyde. trans-3-Chloro-2-propene-1-ol + NAD+ <=> trans-3-Chloroallyl aldehyde + NADH + H+ (R05233, EC 1.1.1.1). Catalysed by S-(hydroxymethyl)glutathione dehydrogenase / alcohol dehydrogenase: Sbal223_1940; acetaldehyde dehydrogenase / alcohol dehydrogenase: Sbal223_2371; alcohol dehydrogenase: Sbal223_3038.
- cis-3-Chloro-2-propene-1-ol => cis-3-Chloroallyl aldehyde. cis-3-Chloro-2-propene-1-ol + NAD+ <=> cis-3-Chloroallyl aldehyde + NADH + H+ (R05234, EC 1.1.1.1). Catalysed by S-(hydroxymethyl)glutathione dehydrogenase / alcohol dehydrogenase: Sbal223_1940; acetaldehyde dehydrogenase / alcohol dehydrogenase: Sbal223_2371; alcohol dehydrogenase: Sbal223_3038.
